AGORA2 Bifidobacterium animalis lactis V9: Citric acid cycle
Organism: Bifidobacterium animalis lactis V9
15 reactions and 7 genes.

1. aconitase (half-reaction A, Citrate hydro-lyase), EC 4.2.1.3
   Citrate <-> cis-Aconitate + H2O  (cytosol)
   Genes: 573236.5.peg.1146
   MetaNetX MNXR443

2. aconitase (half-reaction B, Isocitrate hydro-lyase), EC 4.2.1.3
   cis-Aconitate + H2O <-> Isocitrate  (cytosol)
   Genes: 573236.5.peg.1146
   MetaNetX MNXR30609

3. Isocitrate Dehydrogenase (NADP), EC 1.1.1.42
   Isocitrate + NADP+ -> 2-Oxoglutarate + CO2 + NADPH  (cytosol)
   Genes: 573236.5.peg.780

4. Oxaloacetate synthase, reversible, EC 2.3.3.1, 2.3.3.3, 4.1.3.7
   Citrate + CoA + H+ <-> Acetyl-CoA + H2O + Oxaloacetate  (cytosol)
   Genes: 573236.5.peg.551
   MetaNetX MNXR1298

5. Malate Dehydrogenase, EC 1.1.1.299, 1.1.1.37
   L-malate + NAD+ <-> H+ + NADH + Oxaloacetate  (cytosol)
   Rhea 21435; KEGG R00342; MetaNetX MNXR101439

6. phosphoenolpyruvate carboxykinase, EC 4.1.1.49
   ATP + Oxaloacetate -> ADP + CO2 + Phosphoenolpyruvate  (cytosol)

7. succinate dehyrdogenase, EC 1.3.99.1
   FADH2 + Ubiquinone-8 <-> FAD + Ubiquinol-8  (cytosol)
   Genes: 573236.5.peg.1079 and 573236.5.peg.1078
   MetaNetX MNXR84240

8. fumarate reductase, EC 1.3.99.1
   Fumarate + Menaquinol 8 -> Menaquinone 8 + Succinate  (cytosol)
   Genes: (573236.5.peg.1079 and 573236.5.peg.1078) or 573236.5.peg.1078
   MetaNetX MNXR26704

9. succinate dehydrogenase (irreversible) (menaquinone8)
   Menaquinone 8 + Succinate -> Fumarate + Menaquinol 8  (cytosol)
   Genes: 573236.5.peg.1078 and 573236.5.peg.1079

10. fumarate reductase, EC 1.3.99.1
   2-Demethylmenaquinol 8 + Fumarate -> 2-Demethylmenaquinone 8 + Succinate  (cytosol)
   Genes: (573236.5.peg.1079 and 573236.5.peg.1078) or 573236.5.peg.1078
   MetaNetX MNXR69006

11. succinate dehydrogenase, EC 1.3.5.2
   FAD + Succinate <-> FADH2 + Fumarate  (cytosol)
   Genes: 573236.5.peg.1079 and 573236.5.peg.1078
   MetaNetX MNXR82874

12. fumarate reductase, EC 1.3.99.1
   Fumarate + Ubiquinol-8 -> Ubiquinone-8 + Succinate  (cytosol)

13. succinate dehydrogenase (irreversible), EC 1.3.5.2
   Ubiquinone-8 + Succinate -> Fumarate + Ubiquinol-8  (cytosol)
   Genes: (573236.5.peg.1079 and 573236.5.peg.1078) or 573236.5.peg.1078
   MetaNetX MNXR69008

14. Fumarase, EC 4.2.1.2
   Fumarate + H2O <-> L-malate  (cytosol)
   Rhea 12463; KEGG R01082; MetaNetX MNXR99705

15. succinyl-CoA synthetase (ADP-forming), EC 6.2.1.5
   ATP + CoA + Succinate <-> ADP + phosphate + Succinyl-CoA  (cytosol)
   Genes: 573236.5.peg.826 and 573236.5.peg.827
   MetaNetX MNXR4958